Path2Models BMID000000142560: Galactose metabolism
Organism: Bifidobacterium animalis subsp. lactis B420
20 reactions and 13 genes.
The model assigns no subsystems; reactions are grouped by the KEGG pathway of their KEGG reaction, so a group may be only a fragment of its pathway. Arrows are two-way because the pipeline did not curate directions.

- alpha-D-glucose 6-phosphate(2-) <-> alpha-D-glucose 1-phosphate(2-) in the intracellular. alpha-D-Glucose 1-phosphate 1,6-phosphomutase (EC 5.4.2.10, 5.4.2.2, 5.4.2.5, 5.4.2.6, 5.4.2.8), encoded by W7Y_0427.
- H(+) + diphosphate(3-) + UDP-D-glucose(2-) <-> H(+) + UTP (3-) + alpha-D-glucose 1-phosphate(2-) in the intracellular. UTP:alpha-D-glucose-1-phosphate uridylyltransferase (EC 2.7.7.9), encoded by W7Y_0810.
- alpha-D-galactose 1-phosphate(2-) + UDP-D-glucose(2-) <-> alpha-D-glucose 1-phosphate(2-) + UDP-alpha-D-galactose in the intracellular. UDP-glucose:alpha-D-galactose-1-phosphate uridylyltransferase (EC 2.7.7.12), encoded by W7Y_1356.
- UDP-D-glucose(2-) <-> UDP-alpha-D-galactose in the intracellular. UDP-glucose 4-epimerase (EC 5.1.3.2), encoded by W7Y_0463.
- H(+) + diphosphate(3-) + UDP-alpha-D-galactose <-> H(+) + UTP (3-) + alpha-D-galactose 1-phosphate(2-) in the intracellular. UTP:alpha-D-galactose-1-phosphate uridylyltransferase (EC 2.7.7.10), encoded by W7Y_1356.
- H(+) + alpha-D-galactose 1-phosphate(2-) + ADP <-> ATP + D-galactopyranose in the intracellular. ATP:D-galactose 1-phosphotransferase (EC 2.7.1.6), encoded by W7Y_1355.
- raffinose + D-galactopyranose <-> stachyose + H2O in the intracellular. R03634 (EC 3.2.1.22), encoded by W7Y_1532 or W7Y_1594.
- stachyose + H2O <-> beta-D-fructofuranose + manninotriose in the intracellular. Stachyose fructohydrolase (EC 3.2.1.26), encoded by W7Y_1245.
- melibiose + D-galactopyranose <-> manninotriose + H2O in the intracellular. R05549 (EC 3.2.1.22), encoded by W7Y_1532 or W7Y_1594.
- sucrose + H2O <-> beta-D-fructofuranose + D-glucopyranose in the intracellular. sucrose glucohydrolase (EC 3.2.1.10, 3.2.1.20, 3.2.1.26, 3.2.1.48), encoded by W7Y_1567 or W7Y_1587.
- H2O + raffinose <-> melibiose + beta-D-fructofuranose in the intracellular. Raffinose fructohydrolase (EC 3.2.1.26), encoded by W7Y_1245.
- melibiose + H2O <-> D-glucopyranose + D-galactopyranose in the intracellular. melibiose galactohydrolase (EC 3.2.1.20, 3.2.1.22), encoded by W7Y_1532 or W7Y_1594.
- H2O + raffinose <-> sucrose + D-galactopyranose in the intracellular. Raffinose galactohydrolase (EC 3.2.1.22), encoded by W7Y_1532 or W7Y_1594.
- H2O + 3-beta-D-galactosyl-sn-glycerol <-> alditol + D-galactopyranose in the intracellular. Galactosylglycerol galactohydrolase (EC 3.2.1.22), encoded by W7Y_1532 or W7Y_1594.
- H2O + Epimelibiose <-> D-mannopyranose + D-galactopyranose in the intracellular. Epimelibiose galactohydrolase (EC 3.2.1.22), encoded by W7Y_1532 or W7Y_1594.
- H2O + 1-O-β-D-glucopyranosyl-D-mannitol <-> D-glucitol + D-galactopyranose in the intracellular. Melibiitol galactohydrolase (EC 3.2.1.22), encoded by W7Y_1532 or W7Y_1594.
- H2O + alpha-D-galactosyl-(1->3)-1D-myo-inositol <-> myo-inositol + D-galactopyranose in the intracellular. 3-O-alpha-D-Galactosyl-1D-myo-inositol galactohydrolase (EC 3.2.1.22), encoded by W7Y_1532 or W7Y_1594.
- H2O + galactan <-> galactan + D-galactopyranose in the intracellular. Galactan galactohydrolase (EC 3.2.1.23), encoded by W7Y_0051 or W7Y_0486.
- H(+) + alpha-D-glucose 6-phosphate(2-) + ADP <-> ATP + alpha-D-glucose in the intracellular. ATP:alpha-D-glucose 6-phosphotransferase (EC 2.7.1.1, 2.7.1.2), encoded by W7Y_0694.
- H2O + alpha-D-glucose 6-phosphate(2-) <-> phosphate + alpha-D-glucose in the intracellular. alpha-D-Glucose 6-phosphate phosphohydrolase (EC 3.1.3.9), encoded by W7Y_0694.

Genes: W7Y_0427, W7Y_0810, W7Y_1532, W7Y_1594, W7Y_1245, W7Y_1567, W7Y_1587, W7Y_0463, W7Y_1356, W7Y_1355, W7Y_0051, W7Y_0486, W7Y_0694